# Butanoate metabolism - Rhizobium sp. Y9
KEGG pathway rhiy00650
Organism: Rhizobium sp. Y9 (Prokaryotes > Bacteria > Alphaproteobacteria > Rhizobium)
The steps and any description are KEGG's general ones. This genome's genes are matched to them by orthology.
Only part of this genome's gene assignments is listed here.
Class: Metabolism > Carbohydrate metabolism

[GABA (gamma-Aminobutyrate) shunt (module M00027, partly present)]
(1) L-Glutamate => 4-Aminobutanoate. Reaction R00261.
(2) 4-Aminobutanoate <=> Succinate semialdehyde. 4-Aminobutanoate + Pyruvate <=> Succinate semialdehyde + L-Alanine (R10178, EC 2.6.1.96). Catalysed by 4-aminobutyrate---pyruvate transaminase: BLX90_20720.
(3) Succinate semialdehyde => Succinate. Succinate semialdehyde + NAD+ + H2O <=> Succinate + NADH + H+ (R00713, EC 1.2.1.16). Catalysed by succinate-semialdehyde dehydrogenase / glutarate-semialdehyde dehydrogenase: gabD (BLX90_15145), BLX90_15775, gabD (BLX90_20090). Alternatively: Succinate semialdehyde + NADP+ + H2O <=> Succinate + NADPH + H+ (R00714, EC 1.2.1.16, 1.2.1.79). Catalysed by succinate-semialdehyde dehydrogenase / glutarate-semialdehyde dehydrogenase: gabD, BLX90_15775.

[Ketone body biosynthesis, acetyl-CoA => acetoacetate/3-hydroxybutyrate/acetone (module M00088, partly present)]
(1) Acetyl-CoA <=> Acetoacetyl-CoA. 2 Acetyl-CoA <=> CoA + Acetoacetyl-CoA (R00238, EC 2.3.1.9). Catalysed by acetyl-CoA C-acetyltransferase: BLX90_00755, BLX90_10145, BLX90_11305.
(2) Acetoacetyl-CoA + Acetyl-CoA => (S)-3-Hydroxy-3-methylglutaryl-CoA. Reaction R01978.
(3) (S)-3-Hydroxy-3-methylglutaryl-CoA => Acetoacetate + Acetyl-CoA. (S)-3-Hydroxy-3-methylglutaryl-CoA <=> Acetyl-CoA + Acetoacetate (R01360, EC 4.1.3.4). Catalysed by hydroxymethylglutaryl-CoA lyase: BLX90_13520, BLX90_15690.
(4) Acetoacetate <=> (R)-3-Hydroxybutanoate. (R)-3-Hydroxybutanoate + NAD+ <=> Acetoacetate + NADH + H+ (R01361, EC 1.1.1.30). Catalysed by 3-hydroxybutyrate dehydrogenase: BLX90_09080, BLX90_19350.
(5) From the product of step 3: Acetoacetate => Acetone. Reaction R01366.

[Further reactions]
- Acetoacetate => Acetoacetyl-CoA. ATP + Acetoacetate + CoA <=> AMP + Diphosphate + Acetoacetyl-CoA (R01357, EC 6.2.1.16). Catalysed by acetoacetyl-CoA synthetase: BLX90_19345.
- Succinate <=> Fumarate. Quinone + Succinate <=> Hydroquinone + Fumarate (R02164, EC 1.3.5.1). Catalysed by succinate dehydrogenase flavoprotein subunit: BLX90_10695; succinate dehydrogenase iron-sulfur subunit: BLX90_10690; succinate dehydrogenase membrane anchor subunit: BLX90_10700.
- (R)-Malate <=> Pyruvate. (R)-Malate + NAD+ <=> Pyruvate + CO2 + NADH + H+ (R00215, EC 1.1.1.83). Catalysed by tartrate dehydrogenase/decarboxylase / D-malate dehydrogenase: BLX90_20095.
- Pyruvate => (S)-2-Acetolactate. (S)-2-Acetolactate + CO2 <=> 2 Pyruvate (R00226, EC 2.2.1.6). Catalysed by acetolactate synthase I/II/III large subunit: BLX90_07810, BLX90_08210; acetolactate synthase I/III small subunit: BLX90_07805.
- (R)-Acetoin <=> (R,R)-Butane-2,3-diol. (R,R)-Butane-2,3-diol + NAD+ <=> (R)-Acetoin + NADH + H+ (R02946, EC 1.1.1.4). Catalysed by (R,R)-butanediol dehydrogenase / meso-butanediol dehydrogenase / diacetyl reductase: BLX90_17400.
- Diacetyl => (R)-Acetoin. (R)-Acetoin + NAD+ <=> Diacetyl + NADH + H+ (R02855, EC 1.1.1.303). Catalysed by (R,R)-butanediol dehydrogenase / meso-butanediol dehydrogenase / diacetyl reductase: BLX90_17400.
- Butanoyl-CoA => Crotonoyl-CoA. Butanoyl-CoA + FAD <=> FADH2 + Crotonoyl-CoA (R01175, EC 1.3.8.1). Catalysed by butyryl-CoA dehydrogenase: BLX90_15665.
- Crotonoyl-CoA <=> (S)-3-Hydroxybutanoyl-CoA. (S)-3-Hydroxybutanoyl-CoA <=> Crotonoyl-CoA + H2O (R03026, EC 4.2.1.17). Catalysed by enoyl-CoA hydratase: BLX90_13150; 3-hydroxyacyl-CoA dehydrogenase / enoyl-CoA hydratase / 3-hydroxybutyryl-CoA epimerase: BLX90_00760.
- (S)-3-Hydroxybutanoyl-CoA <=> Acetoacetyl-CoA. (S)-3-Hydroxybutanoyl-CoA + NAD+ <=> Acetoacetyl-CoA + NADH + H+ (R01975, EC 1.1.1.35). Catalysed by 3-hydroxyacyl-CoA dehydrogenase / enoyl-CoA hydratase / 3-hydroxybutyryl-CoA epimerase: BLX90_00760.
- (S)-3-Hydroxybutanoyl-CoA <=> Acetoacetyl-CoA. (S)-3-Hydroxybutanoyl-CoA + NADP+ <=> Acetoacetyl-CoA + NADPH + H+ (R01976, EC 1.1.1.157). Catalysed by 3-hydroxybutyryl-CoA dehydrogenase: BLX90_16185.
- (S)-3-Hydroxybutanoyl-CoA <=> (R)-3-Hydroxybutanoyl-CoA (R03276, EC 5.1.2.3). Catalysed by 3-hydroxyacyl-CoA dehydrogenase / enoyl-CoA hydratase / 3-hydroxybutyryl-CoA epimerase: BLX90_00760.
- (R)-3-Hydroxybutanoyl-CoA <=> Acetoacetyl-CoA. (R)-3-Hydroxybutanoyl-CoA + NADP+ <=> Acetoacetyl-CoA + NADPH + H+ (R01977, EC 1.1.1.36). Catalysed by acetoacetyl-CoA reductase: BLX90_11310.
- (R)-3-Hydroxybutanoyl-CoA <=> Poly-beta-hydroxybutyrate. n (R)-3-Hydroxybutanoyl-CoA <=> Poly-beta-hydroxybutyrate + n CoA (R04254, EC 2.3.1.304). Catalysed by poly[(R)-3-hydroxyalkanoate] polymerase subunit PhaC: BLX90_05900.
- Poly-beta-hydroxybutyrate <=> (R)-3-((R)-3-Hydroxybutanoyloxy)butanoate. Poly-beta-hydroxybutyrate + H2O <=> Poly[(R)-3-hydroxybutanoate]x + (R)-3-((R)-3-Hydroxybutanoyloxy)butanoate (R05118, EC 3.1.1.75). Catalysed by poly(3-hydroxybutyrate) depolymerase: BLX90_11710.
- Succinyl-CoA <=> Succinate. Succinyl-CoA + Acetate <=> Acetyl-CoA + Succinate (R10343, EC 2.8.3.18). Catalysed by succinyl-CoA:acetate CoA-transferase: BLX90_00355.
- meso-2,3-Butanediol <=> (S)-Acetoin. meso-2,3-Butanediol + NAD+ <=> (S)-Acetoin + NADH + H+ (R10504, EC 1.1.1.-). Catalysed by (R,R)-butanediol dehydrogenase / meso-butanediol dehydrogenase / diacetyl reductase: BLX90_17400.
